SRR9221915.asm1 (Gibbons-Lab/2021_microbiome_course_data): Glycerophospholipid metabolism
Organism: an organism or community that the file does not name
65 reactions and 10 genes.
The model file names no subsystems; reactions are grouped by the subsystem or pathway that their identifiers have in BiGG, VMH, KEGG or MetaCyc, so a group may be only a fragment of its pathway.

- 2-Acyl-sn-glycero-3-phosphoethanolamine (n-C18:1) + ATP + Octadecenoate (n-C18:1) => AMP + Phosphatidylethanolamine (dioctadec-11-enoyl, n-C18:1) + Diphosphate in the cytosol. 2-acyl-glycerophospho-ethanolamine acyltransferase (n-C18:1), no gene assigned. MetaNetX MNXR94763.
- 2-Acyl-sn-glycero-3-phosphoglycerol (n-C14:0) + ATP + Tetradecanoate (n-C14:0) => AMP + Phosphatidylglycerol (ditetradecanoyl, n-C14:0) + Diphosphate in the cytosol. 2-acyl-glycerophospho-glycerol acyltransferase (n-C14:0), no gene assigned. MetaNetX MNXR94772.
- 2-Acyl-sn-glycero-3-phosphoglycerol (n-C16:0) + ATP + Hexadecanoate (n-C16:0) => AMP + Phosphatidylglycerol (dihexadecanoyl, n-C16:0) + Diphosphate in the cytosol. 2-acyl-glycerophospho-glycerol acyltransferase (n-C16:0), no gene assigned. MetaNetX MNXR94774.
- 2 Phosphatidylglycerol (dihexadecanoyl, n-C16:0) <=> Cardiolipin (tetrahexadecanoyl, n-C16:0) + Glycerol in the cytosol. Cardiolipin synthase (n-C16:0), no gene assigned. MetaNetX MNXR96784.
- CDP-1,2-dihexadecanoylglycerol + Phosphatidylglycerol (dihexadecanoyl, n-C16:0) <=> Cardiolipin (tetrahexadecanoyl, n-C16:0) + CMP + H+ in the cytosol. CLS, no gene assigned.
- 2-Acyl-sn-glycero-3-phosphoglycerol (n-C18:0) + ATP + Octadecanoate (n-C18:0) => AMP + Phosphatidylglycerol (dioctadecanoyl, n-C18:0) + Diphosphate in the cytosol. 2-acyl-glycerophospho-glycerol acyltransferase (n-C18:0), no gene assigned. MetaNetX MNXR94776.
- 2-Acyl-sn-glycero-3-phosphoglycerol (n-C18:1) + ATP + Octadecenoate (n-C18:1) => AMP + Phosphatidylglycerol (dioctadec-11-enoyl, n-C18:1) + Diphosphate in the cytosol. 2-acyl-glycerophospho-glycerol acyltransferase (n-C18:1), no gene assigned. MetaNetX MNXR94777.
- Dodecanoyl-ACP (n-C12:0ACP) + H+ + Phosphate => Acyl carrier protein + Dodecanoly-phosphate (n-C12:0) in the cytosol. Acyl-(acyl carrier protein):phosphate acyltransferase (C12:0), encoded by k141_54_120 or (k141_54_120 and k141_54_124). MetaNetX MNXR95395.
- Dodecanoly-phosphate (n-C12:0) + Glycerol 3-phosphate => 1-dodecanoyl-sn-glycerol 3-phosphate + H+ + Phosphate in the cytosol. Acyl-phosphate:glycerol-3-phosphate acyltransferase (C12:0), encoded by k141_54_489. MetaNetX MNXR95869.
- 1-dodecanoyl-sn-glycerol 3-phosphate + Dodecanoyl-ACP (n-C12:0ACP) => Acyl carrier protein + 1,2-didodecanoyl-sn-glycerol 3-phosphate in the cytosol. 1-tetradecanoyl-sn-glycerol 3-phosphate O-acyltransferase (n-C12:0) (EC 2.3.1.51), encoded by k141_54_483. MetaNetX MNXR95558.
- CTP + H+ + 1,2-didodecanoyl-sn-glycerol 3-phosphate => CDP-1,2-didodecanoylglycerol + Diphosphate in the cytosol. CDP-diacylglycerol synthetase (n-C12:0) (EC 2.7.7.41), encoded by k141_54_398 or k141_54_413. MetaNetX MNXR97154.
- CDP-1,2-didodecanoylglycerol + Glycerol 3-phosphate => CMP + H+ + Phosphatidylglycerophosphate (didodecanoyl, n-C12:0) in the cytosol. Phosphatidylglycerol synthase (n-C12:0) (EC 2.7.8.5), no gene assigned. MetaNetX MNXR102589.
- H2O + Phosphatidylglycerophosphate (didodecanoyl, n-C12:0) => Phosphatidylglycerol (didodecanoyl, n-C12:0) + Phosphate in the cytosol. Phosphatidylglycerol phosphate phosphatase (n-C14:0) (EC 3.1.3.27), no gene assigned. MetaNetX MNXR102560.
- CDP-1,2-didodecanoylglycerol + L-Serine => CMP + H+ + Phosphatidylserine (didodecanoyl, n-C12:0) in the cytosol. Phosphatidylserine syntase (n-C12:0) (EC 2.7.8.8), encoded by k141_54_499. MetaNetX MNXR103266.
- H+ + Phosphatidylserine (didodecanoyl, n-C12:0) => CO2 + Phosphatidylethanolamine (didodecanoyl, n-C12:0) in the cytosol. Phosphatidylserine decarboxylase (n-C12:0) (EC 4.1.1.65), encoded by k141_54_498. MetaNetX MNXR103229.
- H+ + Phosphate + Cis-tetradec-7-enoyl-[acyl-carrier protein] (n-C14:1) => Acyl carrier protein + Tetradecanoyl-phosphate (n-C14:1) in the cytosol. Acyl-(acyl carrier protein):phosphate acyltransferase (C14:1), encoded by k141_54_120 or (k141_54_120 and k141_54_124). MetaNetX MNXR95397.
- Glycerol 3-phosphate + Tetradecanoyl-phosphate (n-C14:1) => 1-tetradec-7-enoyl-sn-glycerol 3-phosphate + H+ + Phosphate in the cytosol. Acyl-phosphate:glycerol-3-phosphate acyltransferase (C14:1), encoded by k141_54_489. MetaNetX MNXR95871.
- 1-tetradec-7-enoyl-sn-glycerol 3-phosphate + Cis-tetradec-7-enoyl-[acyl-carrier protein] (n-C14:1) => Acyl carrier protein + 1,2-ditetradec-7-enoyl-sn-glycerol 3-phosphate in the cytosol. 1-tetradec-7-enoyl-sn-glycerol 3-phosphate O-acyltransferase (n-C14:1) (EC 2.3.1.51), encoded by k141_54_483. MetaNetX MNXR95560.
- CTP + H+ + 1,2-ditetradec-7-enoyl-sn-glycerol 3-phosphate => CDP-1,2-ditetradec-7-enoylglycerol + Diphosphate in the cytosol. CDP-diacylglycerol synthetase (n-C14:1) (EC 2.7.7.41), encoded by k141_54_398. MetaNetX MNXR97156.
- CDP-1,2-ditetradec-7-enoylglycerol + Glycerol 3-phosphate => CMP + H+ + Phosphatidylglycerophosphate (ditetradec-7-enoyl, n-C14:1) in the cytosol. Phosphatidylglycerol synthase (n-C14:1), no gene assigned. MetaNetX MNXR102591.
- H2O + Phosphatidylglycerophosphate (ditetradec-7-enoyl, n-C14:1) => Phosphatidylglycerol (ditetradec-7-enoyl, n-C14:1) + Phosphate in the cytosol. Phosphatidylglycerol phosphate phosphatase (n-C14:1), no gene assigned. MetaNetX MNXR102562.
- CDP-1,2-ditetradec-7-enoylglycerol + L-Serine => CMP + H+ + Phosphatidylserine (ditetradec-7-enoyl, n-C14:1) in the cytosol. Phosphatidylserine syntase (n-C14:1), encoded by k141_54_499. MetaNetX MNXR103268.
- H+ + Phosphatidylserine (ditetradec-7-enoyl, n-C14:1) => CO2 + Phosphatidylethanolamine (ditetradec-7-enoyl, n-C14:1) in the cytosol. Phosphatidylserine decarboxylase (n-C14:1), encoded by k141_54_498. MetaNetX MNXR103231.
- H+ + Cis-hexadec-9-enoyl-[acyl-carrier protein] (n-C16:1) + Phosphate => Acyl carrier protein + Hexadecanoyl-phosphate (n-C16:1) in the cytosol. Acyl-(acyl carrier protein):phosphate acyltransferase (C16:1), encoded by k141_54_120 or (k141_54_120 and k141_54_124). MetaNetX MNXR95399.
- Glycerol 3-phosphate + Hexadecanoyl-phosphate (n-C16:1) => 1-hexadec-9-enoyl-sn-glycerol 3-phosphate + H+ + Phosphate in the cytosol. Acyl-phosphate:glycerol-3-phosphate acyltransferase (C16:1), encoded by k141_54_489. MetaNetX MNXR95873.
- 1-hexadec-9-enoyl-sn-glycerol 3-phosphate + Cis-hexadec-9-enoyl-[acyl-carrier protein] (n-C16:1) => Acyl carrier protein + 1,2-dihexadec-9-enoyl-sn-glycerol 3-phosphate in the cytosol. 1-hexadec-7-enoyl-sn-glycerol 3-phosphate O-acyltransferase (n-C16:1) (EC 2.3.1.51), encoded by k141_54_483. MetaNetX MNXR95564.
- CTP + H+ + 1,2-dihexadec-9-enoyl-sn-glycerol 3-phosphate => CDP-1,2-dihexadec-9-enoylglycerol + Diphosphate in the cytosol. CDP-diacylglycerol synthetase (n-C16:1) (EC 2.7.7.41), encoded by k141_54_398 or k141_54_413. MetaNetX MNXR97159.
- CDP-1,2-dihexadec-9-enoylglycerol + Glycerol 3-phosphate => CMP + H+ + Phosphatidylglycerophosphate (dihexadec-9-enoyl, n-C16:1) in the cytosol. Phosphatidylglycerol synthase (n-C16:1) (EC 2.7.8.5), no gene assigned. MetaNetX MNXR102594.
- H2O + Phosphatidylglycerophosphate (dihexadec-9-enoyl, n-C16:1) => Phosphatidylglycerol (dihexadec-9-enoyl, n-C16:1) + Phosphate in the cytosol. Phosphatidylglycerol phosphate phosphatase (n-C16:1) (EC 3.1.3.27), no gene assigned. MetaNetX MNXR102565.
- CDP-1,2-dihexadec-9-enoylglycerol + L-Serine => CMP + H+ + Phosphatidylserine (dihexadec-9-enoyl, n-C16:1) in the cytosol. Phosphatidylserine syntase (n-C16:1) (EC 2.7.8.8), encoded by k141_54_499. MetaNetX MNXR103270.
- H+ + Phosphatidylserine (dihexadec-9-enoyl, n-C16:1) => CO2 + Phosphatidylethanolamine (dihexadec-9enoyl, n-C16:1) in the cytosol. Phosphatidylserine decarboxylase (n-C16:1) (EC 4.1.1.65), encoded by k141_54_498. MetaNetX MNXR103233.
- Dihydroxyacetone phosphate + H+ + Nicotinamide adenine dinucleotide - reduced <=> Glycerol 3-phosphate + Nicotinamide adenine dinucleotide in the cytosol. Glycerol 3 phosphate dehydrogenase  NAD (EC 1.1.1.8, 1.1.1.94), encoded by k141_47_183. Rhea 11092, 11093; KEGG R00842; MetaNetX MNXR99876.
- Dodecanoyl-ACP (n-C12:0ACP) + Glycerol 3-phosphate => 1-dodecanoyl-sn-glycerol 3-phosphate + Acyl carrier protein in the cytosol. Glycerol-3-phosphate acyltransferase (C12:0) (EC 2.3.1.15), encoded by k141_54_120 or k141_54_124. MetaNetX MNXR99854.
- Glycerol 3-phosphate + Cis-tetradec-7-enoyl-[acyl-carrier protein] (n-C14:1) => 1-tetradec-7-enoyl-sn-glycerol 3-phosphate + Acyl carrier protein in the cytosol. Glycerol-3-phosphate acyltransferase (C14:1) (EC 2.3.1.15), encoded by k141_54_124. MetaNetX MNXR99856.
- Glycerol 3-phosphate + Cis-hexadec-9-enoyl-[acyl-carrier protein] (n-C16:1) => 1-hexadec-9-enoyl-sn-glycerol 3-phosphate + Acyl carrier protein in the cytosol. Glycerol-3-phosphate acyltransferase (C16:1) (EC 2.3.1.15), encoded by k141_54_120 or k141_54_124. MetaNetX MNXR99859.
- CDP-1,2-dihexadecanoylglycerol + Glycerol 3-phosphate => CMP + H+ + Phosphatidylglycerophosphate (dihexadecanoyl, n-C16:0) in the cytosol. Phosphatidylglycerol synthase (n-C16:0) (EC 2.7.8.5), no gene assigned. MetaNetX MNXR102592.
- H2O + Phosphatidylglycerophosphate (dihexadecanoyl, n-C16:0) => Phosphatidylglycerol (dihexadecanoyl, n-C16:0) + Phosphate in the cytosol. Phosphatidylglycerol phosphate phosphatase (n-C16:0) (EC 3.1.3.27), encoded by k141_47_51. MetaNetX MNXR102563.
- 2-Acyl-sn-glycero-3-phosphoethanolamine (n-C12:0) + H2O => Dodecanoate (n-C12:0) + Sn-Glycero-3-phosphoethanolamine + H+ in the cytosol. Lysophospholipase L2 (2-acylglycerophosphoethanolamine, n-C12:0), no gene assigned. MetaNetX MNXR101183.
- Sn-Glycero-3-phosphoethanolamine + H2O => Ethanolamine + Glycerol 3-phosphate + H+ in the cytosol. Glycerophosphodiester phosphodiesterase (Glycerophosphoethanolamine) (EC 3.1.4.2, 3.1.4.46), no gene assigned. Rhea 29319, 29320; KEGG R01470; MetaNetX MNXR100411.
- 2-Acyl-sn-glycero-3-phosphoethanolamine (n-C14:1) + H2O => Sn-Glycero-3-phosphoethanolamine + H+ + Tetradecenoate (n-C14:1) in the cytosol. Lysophospholipase L2 (2-acylglycerophosphoethanolamine, n-C14:1), no gene assigned. MetaNetX MNXR101185.
- H2O + Phosphatidylglycerophosphate (didodecanoyl, n-C12:0) => Phosphatidylglycerol (didodecanoyl, n-C12:0) + Phosphate in the periplasm. Phosphatidylglycerol phosphate phosphatase (periplasm, n-C14:0) (EC 3.1.3.27), no gene assigned. MetaNetX MNXR102560.
- 2 Phosphatidylglycerol (didodecanoyl, n-C12:0) <=> Cardiolipin (tetradodecanoyl, n-C12:0) + Glycerol in the periplasm. Cardiolipin synthase (periplasmic, n-C12:0), no gene assigned. MetaNetX MNXR96781.
- Cardiolipin (tetradodecanoyl, n-C12:0) + H2O => H+ + 1,2-didodecanoyl-sn-glycerol 3-phosphate + Phosphatidylglycerol (didodecanoyl, n-C12:0) in the periplasm. Cardiolipin hydrolase (periplasm, n-C12:0), no gene assigned. MetaNetX MNXR96774.
- H2O + 1,2-didodecanoyl-sn-glycerol 3-phosphate => 1-dodecanoyl-sn-glycerol 3-phosphate + Dodecanoate (n-C12:0) + H+ in the periplasm. Phospholipase A2 (phosphatidate, n-C12:0) (periplasm) (EC 3.1.1.4), no gene assigned. MetaNetX MNXR102989.
- 1-dodecanoyl-sn-glycerol 3-phosphate + H2O => Dodecanoate (n-C12:0) + Glycerol 3-phosphate + H+ in the periplasm. Lysophospholipase L1 (2-acylglycerophosphotidate, n-C12:0) (periplasm) (EC 3.1.1.5), no gene assigned. MetaNetX MNXR101141.
- 2 Phosphatidylglycerol (ditetradec-7-enoyl, n-C14:1) <=> Cardiolipin (tetratetradec-7-enoyl, n-C14:1) + Glycerol in the periplasm. Cardiolipin synthase (periplasmic, n-C14:1), no gene assigned. MetaNetX MNXR96783.
- Cardiolipin (tetratetradec-7-enoyl, n-C14:1) + H2O => H+ + 1,2-ditetradec-7-enoyl-sn-glycerol 3-phosphate + Phosphatidylglycerol (ditetradec-7-enoyl, n-C14:1) in the periplasm. Cardiolipin hydrolase (periplasm, n-C14:1), no gene assigned. MetaNetX MNXR96776.
- H2O + 1,2-ditetradec-7-enoyl-sn-glycerol 3-phosphate => 1-tetradec-7-enoyl-sn-glycerol 3-phosphate + H+ + Tetradecenoate (n-C14:1) in the periplasm. Phospholipase A2 (phosphatidate, n-C14:1) (periplasm) (EC 3.1.1.4), no gene assigned. MetaNetX MNXR102991.
- 1-tetradec-7-enoyl-sn-glycerol 3-phosphate + H2O => Glycerol 3-phosphate + H+ + Tetradecenoate (n-C14:1) in the periplasm. Lysophospholipase L1 (2-acylglycerophosphotidate, n-C14:1) (periplasm) (EC 3.1.1.5), no gene assigned. MetaNetX MNXR101143.
- 2 Phosphatidylglycerol (dihexadec-9-enoyl, n-C16:1) <=> Cardiolipin (tetrahexadec-9-enoyl, n-C16:1) + Glycerol in the periplasm. Cardiolipin synthase (periplasmic, n-C16:1), no gene assigned. MetaNetX MNXR96786.
- Cardiolipin (tetrahexadec-9-enoyl, n-C16:1) + H2O => H+ + 1,2-dihexadec-9-enoyl-sn-glycerol 3-phosphate + Phosphatidylglycerol (dihexadec-9-enoyl, n-C16:1) in the periplasm. Cardiolipin hydrolase (periplasm, n-C16:1), no gene assigned. MetaNetX MNXR96778.
- H2O + 1,2-dihexadec-9-enoyl-sn-glycerol 3-phosphate => 1-hexadec-9-enoyl-sn-glycerol 3-phosphate + H+ + Hexadecenoate (n-C16:1) in the periplasm. Phospholipase A2 (phosphatidate, n-C16:1) (periplasm), no gene assigned. MetaNetX MNXR102993.
- 1-hexadec-9-enoyl-sn-glycerol 3-phosphate + H2O => Glycerol 3-phosphate + H+ + Hexadecenoate (n-C16:1) in the periplasm. Lysophospholipase L1 (2-acylglycerophosphotidate, n-C16:1) (periplasm), no gene assigned. MetaNetX MNXR101145.
- H2O + Phosphatidylglycerophosphate (ditetradec-7-enoyl, n-C14:1) => Phosphatidylglycerol (ditetradec-7-enoyl, n-C14:1) + Phosphate in the periplasm. Phosphatidylglycerol phosphate phosphatase (periplasm, n-C14:1), no gene assigned. MetaNetX MNXR102562.
- H2O + Phosphatidylglycerophosphate (dihexadecanoyl, n-C16:0) => Phosphatidylglycerol (dihexadecanoyl, n-C16:0) + Phosphate in the periplasm. Phosphatidylglycerol phosphate phosphatase (periplasm, n-C16:0) (EC 3.1.3.27), no gene assigned. MetaNetX MNXR102563.
- H2O + Phosphatidylglycerol (dihexadecanoyl, n-C16:0) => 2-Acyl-sn-glycero-3-phosphoglycerol (n-C16:0) + H+ + Hexadecanoate (n-C16:0) in the periplasm. Phospholipase A1 (phosphatidylglycerol, n-C16:0) (periplasm), no gene assigned. MetaNetX MNXR102984.
- H2O + Phosphatidylglycerophosphate (dihexadec-9-enoyl, n-C16:1) => Phosphatidylglycerol (dihexadec-9-enoyl, n-C16:1) + Phosphate in the periplasm. Phosphatidylglycerol phosphate phosphatase (periplasm, n-C16:1) (EC 3.1.3.27), no gene assigned. MetaNetX MNXR102565.
- H2O + Phosphatidylethanolamine (didodecanoyl, n-C12:0) => 2-Acyl-sn-glycero-3-phosphoethanolamine (n-C12:0) + Dodecanoate (n-C12:0) + H+ in the periplasm. Phospholipase A1 (phosphatidylethanolamine, n-C12:0) (periplasm), no gene assigned. MetaNetX MNXR102974.
- H2O + Phosphatidylethanolamine (ditetradec-7-enoyl, n-C14:1) => 2-Acyl-sn-glycero-3-phosphoethanolamine (n-C14:1) + H+ + Tetradecenoate (n-C14:1) in the periplasm. Phospholipase A1 (phosphatidylethanolamine, n-C14:1) (periplasm), no gene assigned. MetaNetX MNXR102976.
- H2O + Phosphatidylethanolamine (dioctadec-11-enoyl, n-C18:1) => 2-Acyl-sn-glycero-3-phosphoethanolamine (n-C18:1) + H+ + Octadecenoate (n-C18:1) in the periplasm. Phospholipase A1 (phosphatidylethanolamine, n-C18:1) (periplasm), no gene assigned. MetaNetX MNXR102980.
- H2O + Phosphatidylglycerol (ditetradecanoyl, n-C14:0) => 2-Acyl-sn-glycero-3-phosphoglycerol (n-C14:0) + H+ + Tetradecanoate (n-C14:0) in the periplasm. Phospholipase A1 (phosphatidylglycerol, n-C14:0) (periplasm), no gene assigned. MetaNetX MNXR102982.
- H2O + Phosphatidylglycerol (dioctadecanoyl, n-C18:0) => 2-Acyl-sn-glycero-3-phosphoglycerol (n-C18:0) + H+ + Octadecanoate (n-C18:0) in the periplasm. Phospholipase A1 (phosphatidylglycerol, n-C18:0) (periplasm), no gene assigned. MetaNetX MNXR102986.
- H2O + Phosphatidylglycerol (dioctadec-11-enoyl, n-C18:1) => 2-Acyl-sn-glycero-3-phosphoglycerol (n-C18:1) + H+ + Octadecenoate (n-C18:1) in the periplasm. Phospholipase A1 (phosphatidylglycerol, n-C18:1) (periplasm), no gene assigned. MetaNetX MNXR102987.
- H2O + Phosphatidylethanolamine (dihexadec-9enoyl, n-C16:1) => 1-Acyl-sn-glycero-3-phosphoethanolamine (n-C16:1) + H+ + Hexadecenoate (n-C16:1) in the periplasm. Phospholipase A2 (phosphatidylethanolamine, n-C16:1) (periplasm), no gene assigned. MetaNetX MNXR103000.
- 1-Acyl-sn-glycero-3-phosphoethanolamine (n-C16:1) + H2O => Sn-Glycero-3-phosphoethanolamine + H+ + Hexadecenoate (n-C16:1) in the periplasm. Lysophospholipase L1 (2-acylglycerophosphoethanolamine, n-C16:1) (periplasm), no gene assigned. MetaNetX MNXR101152.